Fluorobenzoate degradation - Acinetobacter baumannii LAC-4
KEGG pathway abal00364
Organism: Acinetobacter baumannii LAC-4 (Prokaryotes > Bacteria > other Gammaproteobacteria > Acinetobacter)
Genes are placed on KEGG's reference pathway by orthology. The organism may not use every step.
Class: Metabolism > Xenobiotics biodegradation and metabolism

## Reactions
* 2-Fluorobenzoate => 2-Fluorocyclohexadiene-cis,cis-1,2-diol-1-carboxylate. 2-Fluorobenzoate + NADH + H+ + Oxygen <=> 2-Fluorocyclohexadiene-cis,cis-1,2-diol-1-carboxylate + NAD+ (R08100, EC 1.14.12.10). Catalysed by benzoate/toluate 1,2-dioxygenase reductase component: ABLAC_20310.
* 2-Fluorobenzoate => 6-Fluorocyclohexadiene-cis,cis-1,2-diol-1-carboxylate. 2-Fluorobenzoate + NADH + H+ + Oxygen <=> 6-Fluorocyclohexadiene-cis,cis-1,2-diol-1-carboxylate + NAD+ (R08101, EC 1.14.12.10). Catalysed by benzoate/toluate 1,2-dioxygenase reductase component: ABLAC_20310.
* 3-Fluorocatechol => 2-Fluoro-cis,cis-muconate. 3-Fluorocatechol + Oxygen <=> 2-Fluoro-cis,cis-muconate (R08114, EC 1.13.11.1). Catalysed by catechol 1,2-dioxygenase: ABLAC_27210.
* 5-Fluoromuconolactone => 2-Maleylacetate. 5-Fluoromuconolactone + H2O <=> 2-Maleylacetate + Hydrofluoric acid (R08120, EC 3.1.1.45). Catalysed by carboxymethylenebutenolidase: ABLAC_25890.
* 4-Fluorocatechol => 3-Fluoro-cis,cis-muconate. 4-Fluorocatechol + Oxygen <=> 3-Fluoro-cis,cis-muconate (R08115, EC 1.13.11.1). Catalysed by catechol 1,2-dioxygenase: ABLAC_27210.
* 3-Fluoro-cis,cis-muconate <=> 4-Fluoromuconolactone (R08116, EC 5.5.1.1). Catalysed by muconate cycloisomerase: ABLAC_27190.
* 4-Fluoromuconolactone => 2-Maleylacetate. 4-Fluoromuconolactone + H2O <=> 2-Maleylacetate + Hydrofluoric acid (R08121, EC 3.1.1.45). Catalysed by carboxymethylenebutenolidase: ABLAC_25890.
* 3-Fluorobenzoate => 3-Fluorocyclohexadiene-cis,cis-1,2-diol-1-carboxylate. 3-Fluorobenzoate + NADH + Oxygen + H+ <=> 3-Fluorocyclohexadiene-cis,cis-1,2-diol-1-carboxylate + NAD+ (R08108, EC 1.14.12.10). Catalysed by benzoate/toluate 1,2-dioxygenase reductase component: ABLAC_20310.
* 3-Fluorocyclohexadiene-cis,cis-1,2-diol-1-carboxylate => 3-Fluorocatechol. 3-Fluorocyclohexadiene-cis,cis-1,2-diol-1-carboxylate + NAD+ <=> 3-Fluorocatechol + NADH + CO2 + H+ (R08111, EC 1.3.1.25). Catalysed by dihydroxycyclohexadiene carboxylate dehydrogenase: ABLAC_20300.
* 3-Fluorobenzoate => 5-Fluorocyclohexadiene-cis,cis-1,2-diol-1-carboxylate. 3-Fluorobenzoate + NADH + H+ + Oxygen <=> 5-Fluorocyclohexadiene-cis,cis-1,2-diol-1-carboxylate + NAD+ (R08109, EC 1.14.12.10). Catalysed by benzoate/toluate 1,2-dioxygenase reductase component: ABLAC_20310.
* 5-Fluorocyclohexadiene-cis,cis-1,2-diol-1-carboxylate => 4-Fluorocatechol. 5-Fluorocyclohexadiene-cis,cis-1,2-diol-1-carboxylate + NAD+ <=> 4-Fluorocatechol + NADH + CO2 + H+ (R08112, EC 1.3.1.25). Catalysed by dihydroxycyclohexadiene carboxylate dehydrogenase: ABLAC_20300.
* 4-Fluorobenzoate => 4-Fluorocyclohexadiene-cis,cis-1,2-diol-1-carboxylate. 4-Fluorobenzoate + NADH + H+ + Oxygen <=> 4-Fluorocyclohexadiene-cis,cis-1,2-diol-1-carboxylate + NAD+ (R08110, EC 1.14.12.10). Catalysed by benzoate/toluate 1,2-dioxygenase reductase component: ABLAC_20310.
* 4-Fluorocyclohexadiene-cis,cis-1,2-diol-1-carboxylate => 4-Fluorocatechol. 4-Fluorocyclohexadiene-cis,cis-1,2-diol-1-carboxylate + NAD+ <=> 4-Fluorocatechol + NADH + CO2 + H+ (R08113, EC 1.3.1.25). Catalysed by dihydroxycyclohexadiene carboxylate dehydrogenase: ABLAC_20300.
